Cofactor and Prosthetic Group Biosynthesis in an organism or community that the file does not name
Subsystem of ModelinRefCondition_pram_c (bgoli/cbmpy-dev), a genome-scale metabolic model of an organism or community that the file does not name. It holds 67 reactions.
The model file names no subsystems; reactions are grouped by the subsystem or pathway that their identifiers have in BiGG, VMH, KEGG or MetaCyc, so a group may be only a fragment of its pathway.

1. thiamine kinase, EC 2.7.1.89
   ATP + Thiamin → ADP + H+ + Thiamin monophosphate  (cytosol)

2. 4-amino-4-deoxychorismate synthase, EC 2.6.1.85
   L-Glutamine + chorismate → L-Glutamate + 4-amino-4-deoxychorismate  (cytosol)

3. 4-aminobenzoate synthase, EC 4.1.3.38
   4-amino-4-deoxychorismate → H+ + Pyruvate + 4-Aminobenzoate  (cytosol)

4. 1-deoxy-D-xylulose 5-phosphate synthase, EC 2.2.1.7
   H+ + Pyruvate + Glyceraldehyde 3-phosphate → CO2 + 1-deoxy-D-xylulose 5-phosphate  (cytosol)

5. thiazole phosphate synthesis
   ATP + L-Cysteine + 1-deoxy-D-xylulose 5-phosphate + L-Tyrosine → H+ + CO2 + H2O + Diphosphate + AMP + L-Alanine + 4-Hydroxy-benzyl alcohol + 4-Methyl-5-(2-phosphoethyl)-thiazole  (cytosol)

6. thiamine-phosphate diphosphorylase, EC 2.5.1.3
   H+ + 4-Methyl-5-(2-phosphoethyl)-thiazole + 2-Methyl-4-amino-5-hydroxymethylpyrimidine diphosphate → Diphosphate + Thiamin monophosphate  (cytosol)

7. 8-amino-7-oxononanoate synthase, EC 2.3.1.47
   H+ + L-Alanine + Pimeloyl-CoA ⇌ CO2 + Coenzyme A + 8-Amino-7-oxononanoate  (cytosol)

8. Pyridoxine 5'-phosphate synthase
   Nicotinamide adenine dinucleotide + 1-deoxy-D-xylulose 5-phosphate + O-Phospho-4-hydroxy-L-threonine → H+ + Nicotinamide adenine dinucleotide - reduced + CO2 + 2 H2O + Phosphate + Pyridoxine 5'-phosphate  (cytosol)

9. 1-deoxy-D-xylulose reductoisomerase, EC 1.1.1.267
   H+ + Nicotinamide adenine dinucleotide phosphate - reduced + 1-deoxy-D-xylulose 5-phosphate → Nicotinamide adenine dinucleotide phosphate + 2-C-methyl-D-erythritol 4-phosphate  (cytosol)

10. 2-C-methyl-D-erythritol 4-phosphate cytidylyltransferase, EC 2.7.7.60
   H+ + CTP + 2-C-methyl-D-erythritol 4-phosphate → Diphosphate + 4-(cytidine 5'-diphospho)-2-C-methyl-D-erythritol  (cytosol)

11. 4-(cytidine 5'-diphospho)-2-C-methyl-D-erythritol kinase, EC 2.7.1.148
   ATP + 4-(cytidine 5'-diphospho)-2-C-methyl-D-erythritol → ADP + H+ + 2-phospho-4-(cytidine 5'-diphospho)-2-C-methyl-D-erythritol  (cytosol)

12. 2-C-methyl-D-erythritol 2,4-cyclodiphosphate synthase, EC 4.6.1.12
   2-phospho-4-(cytidine 5'-diphospho)-2-C-methyl-D-erythritol → CMP + 2-C-methyl-D-erythritol 2,4-cyclodiphosphate  (cytosol)

13. Glutamyl-tRNA synthetase, EC 6.1.1, 6.1.1.17, 6.1.1.24
   ATP + L-Glutamate + tRNA (Glu) → Diphosphate + AMP + L-Glutamyl-tRNA(Glu)  (cytosol)

14. glutamyl-tRNA reductase, EC 1.2.1.70
   H+ + Nicotinamide adenine dinucleotide phosphate - reduced + L-Glutamyl-tRNA(Glu) → Nicotinamide adenine dinucleotide phosphate + L-Glutamate 1-semialdehyde + tRNA (Glu)  (cytosol)

15. gamma-glutamylcysteine synthetase, EC 6.3.2.2
   ATP + L-Glutamate + L-Cysteine → ADP + H+ + Phosphate + gamma-L-Glutamyl-L-cysteine  (cytosol)

16. glutathione synthetase, EC 6.3.2.3
   ATP + Glycine + gamma-L-Glutamyl-L-cysteine → ADP + H+ + Phosphate + Reduced glutathione  (cytosol)

17. dihydrofolate synthase, EC 6.3.2.12, 6.3.2.17
   ATP + L-Glutamate + Dihydropteroate → ADP + H+ + Phosphate + 7,8-Dihydrofolate  (cytosol)

18. dihydrofolate reductase, EC 1.5.1.3
   H+ + Nicotinamide adenine dinucleotide phosphate - reduced + 7,8-Dihydrofolate ⇌ Nicotinamide adenine dinucleotide phosphate + 5,6,7,8-Tetrahydrofolate  (cytosol)

19. aspartate 1-decarboxylase, EC 4.1.1.11, 4.1.1.15
   H+ + L-Aspartate → CO2 + beta-Alanine  (cytosol)

20. pantothenate synthase, EC 6.3.2.1
   ATP + beta-Alanine + (R)-Pantoate → H+ + Diphosphate + AMP + (R)-Pantothenate  (cytosol)

21. pantothenate kinase, EC 2.7.1.33
   ATP + (R)-Pantothenate → ADP + H+ + D-4'-Phosphopantothenate  (cytosol)

22. dephospho-CoA kinase, EC 2.7.1.24
   ATP + Dephospho-CoA → ADP + H+ + Coenzyme A  (cytosol)

23. isochorismate synthase, EC 5.4.4.2
   chorismate ⇌ Isochorismate  (cytosol)

24. 2-succinyl-6-hydroxy-2,4-cyclohexadiene 1-carboxylate synthase
   Isochorismate + Succinate semialdehyde-thiamin diphosphate anion → Pyruvate + Thiamine diphosphate + 2-Succinyl-6-hydroxy-2,4-cyclohexadiene-1-carboxylate  (cytosol)

25. O-succinylbenzoate-CoA synthase, EC 4.2.1.113
   2-Succinyl-6-hydroxy-2,4-cyclohexadiene-1-carboxylate → H2O + o-Succinylbenzoate  (cytosol)

26. o-succinylbenzoate-CoA ligase, EC 6.2.1.26
   ATP + Coenzyme A + o-Succinylbenzoate → Diphosphate + AMP + O-Succinylbenzoyl-CoA  (cytosol)

27. naphthoate synthase, EC 4.1.3.36
   O-Succinylbenzoyl-CoA → Coenzyme A + 1,4-Dihydroxy-2-naphthoate  (cytosol)

28. 2-oxoglutarate decarboxylase, EC 4.1.1.71
   H+ + 2-Oxoglutarate + Thiamine diphosphate → CO2 + Succinate semialdehyde-thiamin diphosphate anion  (cytosol)

29. nicotinamide-nucleotide adenylyltransferase, EC 2.7.7.1, 2.7.7.18
   ATP + H+ + NMN → Nicotinamide adenine dinucleotide + Diphosphate  (cytosol)

30. Biotin synthase, EC 2.8.1.6
   S-Adenosyl-L-methionine + Dethiobiotin + Sulfur → H+ + Biotin + 5'-Deoxyadenosine + L-Methionine  (cytosol)

31. isopentenyl-diphosphate D-isomerase, EC 5.3.3.2
   Isopentenyl diphosphate ⇌ Dimethylallyl diphosphate  (cytosol)

32. dimethylallyltranstransferase, EC 2.5.1.1
   Dimethylallyl diphosphate + Isopentenyl diphosphate → Diphosphate + Geranyl diphosphate  (cytosol)

33. geranyltranstransferase, EC 2.5.1.10
   Isopentenyl diphosphate + Geranyl diphosphate → Diphosphate + Farnesyl diphosphate  (cytosol)

34. Heme O synthase, EC 2.5.1.-
   H2O + Protoheme + Farnesyl diphosphate → Diphosphate + Heme O  (cytosol)

35. Heme A synthase, EC 1.3
   H2O + Heme O → 4 H+ + Heme A  (cytosol)

36. Adenosyl cobinamide phosphate guanyltransferase, EC 2.7.7.62
   H+ + Adenosyl cobinamide phosphate + GTP → Adenosine-GDP-cobinamide + Diphosphate  (cytosol)

37. Adenosylcobalamin 5'-phosphate synthase, EC 2.7.8.26
   Adenosine-GDP-cobinamide + N1-(alpha-D-ribosyl)-5,6-dimethylbenzimidazole → H+ + Adenosylcobalamin + GMP  (cytosol)

38. NAD nucleosidase, EC 3.2.2.5, 3.2.2.6, 3.5.1.-
   Nicotinamide adenine dinucleotide + H2O → H+ + ADPribose + Nicotinamide  (cytosol)

39. L-aspartate oxidase, EC 1.4.3.16
   O2 + L-Aspartate → H+ + Hydrogen peroxide + Iminoaspartate  (cytosol)

40. quinolinate synthase, EC 2.5.1.72
   Iminoaspartate + Dihydroxyacetone phosphate → 2 H2O + Phosphate + Quinolinate  (cytosol)

41. nicotinate-nucleotide diphosphorylase (carboxylating), EC 2.4.2.19
   2 H+ + 5-Phospho-alpha-D-ribose 1-diphosphate + Quinolinate → CO2 + Diphosphate + Nicotinate D-ribonucleotide  (cytosol)

42. 5-amino-6-(5-phosphoribosylamino)uracil reductase, EC 1.1.1.193
   H+ + Nicotinamide adenine dinucleotide phosphate - reduced + 5-Amino-6-(5'-phosphoribosylamino)uracil → Nicotinamide adenine dinucleotide phosphate + 5-Amino-6-(5'-phosphoribitylamino)uracil  (cytosol)

43. pyrimidine phosphatase, EC 3.1.3.-, 3.1.3.104
   H2O + 5-Amino-6-(5'-phosphoribitylamino)uracil → Phosphate + 4-(1-D-Ribitylamino)-5-aminouracil  (cytosol)

44. riboflavin synthase, EC 2.5.1.78, 2.5.1.9
   3,4-dihydroxy-2-butanone 4-phosphate + 4-(1-D-Ribitylamino)-5-aminouracil → 2 H2O + Phosphate + 6,7-Dimethyl-8-(1-D-ribityl)lumazine  (cytosol)

45. riboflavin synthase(b), EC 2.5.1.9
   2 6,7-Dimethyl-8-(1-D-ribityl)lumazine → Riboflavin + 4-(1-D-Ribitylamino)-5-aminouracil  (cytosol)

46. riboflavin kinase, EC 2.7.1.26
   ATP + Riboflavin → ADP + H+ + FMN  (cytosol)

47. FMN adenylyltransferase, EC 2.7.7.2
   ATP + H+ + FMN → Diphosphate + Flavin adenine dinucleotide oxidized  (cytosol)

48. 3,4-Dihydroxy-2-butanone-4-phosphate synthase, EC 4.1.99.12
   D-Ribulose 5-phosphate → H+ + 3,4-dihydroxy-2-butanone 4-phosphate + Formate  (cytosol)

49. phosphopantothenoylcysteine decarboxylase, EC 4.1.1.36
   H+ + N-((R)-4-Phosphopantothenoyl)-L-cysteine → CO2 + Pantetheine 4'-phosphate  (cytosol)

50. 3-methyl-2-oxobutanoate hydroxymethyltransferase, EC 2.1.2.11
   H2O + 3-Methyl-2-oxobutanoate + 5,10-Methylenetetrahydrofolate → 5,6,7,8-Tetrahydrofolate + 2-Dehydropantoate  (cytosol)

51. 2-dehydropantoate 2-reductase, EC 1.1.1.169
   H+ + Nicotinamide adenine dinucleotide phosphate - reduced + 2-Dehydropantoate → Nicotinamide adenine dinucleotide phosphate + (R)-Pantoate  (cytosol)

52. porphobilinogen synthase, EC 4.2.1.24
   2 5-Amino-4-oxopentanoate → H+ + 2 H2O + Porphobilinogen  (cytosol)

53. hydroxymethylbilane synthase, EC 2.5.1.61, 4.3.1.8
   H2O + 4 Porphobilinogen → 4 Ammonium + Hydroxymethylbilane  (cytosol)

54. uroporphyrinogen-III synthase, EC 4.2.1.75
   Hydroxymethylbilane → H2O + Uroporphyrinogen III  (cytosol)

55. uroporphyrinogen methyltransferase, EC 2.1.1.107
   2 S-Adenosyl-L-methionine + Uroporphyrinogen III → H+ + 2 S-Adenosyl-L-homocysteine + dihydrosirohydrochlorin  (cytosol)

56. uroporphyrinogen decarboxylase (uroporphyrinogen III), EC 4.1.1.37
   4 H+ + Uroporphyrinogen III → 4 CO2 + Coproporphyrinogen III  (cytosol)

57. coproporphyrinogen oxidase (O2 required), EC 1.3.3.3
   2 H+ + O2 + Coproporphyrinogen III → 2 CO2 + 2 H2O + Protoporphyrinogen IX  (cytosol)

58. protoporphyrinogen oxidase (aerobic), EC 1.3.3.4
   1.5 O2 + Protoporphyrinogen IX → 3 H2O + Protoporphyrin  (cytosol)

59. Ferrochelatase, EC 4.99.1.1
   Fe2+ + Protoporphyrin → 2 H+ + Protoheme  (cytosol)

60. Oxygen Independent coproporphyrinogen-III oxidase, EC 1.3.98.3, 1.3.99.22
   2 S-Adenosyl-L-methionine + Coproporphyrinogen III → 2 CO2 + 2 5'-Deoxyadenosine + 2 L-Methionine + Protoporphyrinogen IX  (cytosol)

61. pyridoxamine 5'-phosphate oxidase, EC 1.4.3.5
   O2 + H2O + Pyridoxamine 5'-phosphate → Ammonium + Hydrogen peroxide + Pyridoxal 5'-phosphate  (cytosol)

62. Octaprenyl-hydroxybenzoate decarboxylase, EC 4.1.1.98
   H+ + 3-Octaprenyl-4-hydroxybenzoate → CO2 + 2-Octaprenylphenol  (cytosol)

63. NAD kinase, EC 2.7.1.23
   ATP + Nicotinamide adenine dinucleotide → ADP + H+ + Nicotinamide adenine dinucleotide phosphate  (cytosol)

64. adenosylcobyric acid synthase (glutamine-hydrolysing), EC 6.3.5.10
   4 ATP + 4 H2O + Adenosyl cobyrinate diamide + 4 L-Glutamine → 4 ADP + 4 H+ + 4 Phosphate + 4 L-Glutamate + Adenosyl cobyrinate hexaamide, Adenosylcobyric acid  (cytosol)

65. GTP cyclohydrolase I, EC 3.5.4.16
   H2O + GTP → H+ + Formate + 2-Amino-4-hydroxy-6-(erythro-1,2,3-trihydroxypropyl)dihydropteridine triphosphate  (cytosol)

66. Dihydroneopterin triphosphate pyrophosphatase, EC 3.6.1.67
   H2O + 2-Amino-4-hydroxy-6-(erythro-1,2,3-trihydroxypropyl)dihydropteridine triphosphate → H+ + Diphosphate + Dihydroneopterin monophosphate  (cytosol)

67. Dihydroneopterin monophosphate dephosphorylase, EC 3.6.1, 3.6.1.-
   H2O + Dihydroneopterin monophosphate → Phosphate + Dihydroneopterin  (cytosol)